AGORA2 Acinetobacter baumannii Naval 113: Peptide metabolism
Organism: Acinetobacter baumannii Naval 113
18 reactions and 6 genes.

reaction | equation | compartment | EC | gene rule | PMID
ALAASP1c: Hydrolysis of L-alanyl-L-aspartate | L-alanyl-L-aspartate + Water <=> L-alanine + L-aspartate | cytosol | 3.4.11.23 | (ACINNAV113_RS15975 or ACINNAV113_RS08355) or ACINNAV113_RS21655 or (ACINNAV113_RS05390 or ACINNAV113_RS19920) or ACINNAV113_RS15705 | -
ALAGLN1c: Hydrolysis of L-alanyl-L-glutamine | L-alanyl-L-glutamine + Water <=> L-alanine + L-glutamine | cytosol | 3.4.11.23 | (ACINNAV113_RS15975 or ACINNAV113_RS08355) or ACINNAV113_RS21655 or (ACINNAV113_RS19920 or ACINNAV113_RS05390) or ACINNAV113_RS15705 | -
ALAGLU1c: Hydrolysis of L-alanyl-L-glutamate | L-alanyl-L-glutamate + Water <=> L-alanine + L-glutamate | cytosol | 3.4.11.23 | (ACINNAV113_RS08355 or ACINNAV113_RS15975) or ACINNAV113_RS21655 or (ACINNAV113_RS19920 or ACINNAV113_RS05390) or ACINNAV113_RS15705 | -
ALAGLY1c: Hydrolysis of L-alanylglycine | L-alanylglycine + Water <=> L-alanine + Glycine | cytosol | 3.4.11.23 | (ACINNAV113_RS08355 or ACINNAV113_RS15975) or ACINNAV113_RS21655 or (ACINNAV113_RS05390 or ACINNAV113_RS19920) or ACINNAV113_RS15705 | -
ALAHIS1c: Hydrolysis of L-alanyl-L-histidine | L-alanyl-L-histidine + Water <=> L-alanine + L-histidine | cytosol | 3.4.11.23 | (ACINNAV113_RS15975 or ACINNAV113_RS08355) or ACINNAV113_RS21655 or (ACINNAV113_RS05390 or ACINNAV113_RS19920) or ACINNAV113_RS15705 | -
ALALEU1c: Hydrolysis of L-alanyl-L-leucine | L-alanyl-L-leucine + Water <=> L-alanine + L-leucine | cytosol | 3.4.11.23 | (ACINNAV113_RS15975 or ACINNAV113_RS08355) or ACINNAV113_RS21655 or (ACINNAV113_RS19920 or ACINNAV113_RS05390) or ACINNAV113_RS15705 | -
ALATHR1c: Hydrolysis of L-alanyl-L-threonine | L-alanyl-L-threonine + Water <=> L-alanine + L-threonine | cytosol | 3.4.11.23 | (ACINNAV113_RS08355 or ACINNAV113_RS15975) or ACINNAV113_RS21655 or (ACINNAV113_RS19920 or ACINNAV113_RS05390) or ACINNAV113_RS15705 | -
METALA1c: Hydrolysis of L-methionyl-L-alanine | Water + L-methionyl-L-alanine <=> L-alanine + L-methionine | cytosol | 3.4.11.23 | (ACINNAV113_RS15975 or ACINNAV113_RS08355) or ACINNAV113_RS21655 or (ACINNAV113_RS19920 or ACINNAV113_RS05390) or ACINNAV113_RS15705 | -
GLYMET1c: Hydrolysis of Glycyl-L-methionine | Glycyl-L-methionine + Water <=> Glycine + L-methionine | cytosol | 3.4.11.23 | (ACINNAV113_RS08355 or ACINNAV113_RS15975) or ACINNAV113_RS21655 or (ACINNAV113_RS05390 or ACINNAV113_RS19920) or ACINNAV113_RS15705 | -
GLYASN1c: Hydrolysis of Glycyl-L-asparagine | Glycyl-L-asparagine + Water <=> L-asparagine + Glycine | cytosol | 3.4.11.23 | (ACINNAV113_RS15975 or ACINNAV113_RS08355) or ACINNAV113_RS21655 or (ACINNAV113_RS05390 or ACINNAV113_RS19920) or ACINNAV113_RS15705 | -
GLYASP1c: Hydrolysis of Glycyl-L-aspartate | Glycyl-L-aspartate + Water <=> L-aspartate + Glycine | cytosol | 3.4.11.23 | (ACINNAV113_RS08355 or ACINNAV113_RS15975) or ACINNAV113_RS21655 or (ACINNAV113_RS05390 or ACINNAV113_RS19920) or ACINNAV113_RS15705 | -
GLYGLN1c: Hydrolysis of Glycyl-L-glutamine | Glycyl-L-glutamine + Water <=> L-glutamine + Glycine | cytosol | 3.4.11.23 | (ACINNAV113_RS08355 or ACINNAV113_RS15975) or ACINNAV113_RS21655 or (ACINNAV113_RS05390 or ACINNAV113_RS19920) or ACINNAV113_RS15705 | -
GLYGLU1c: Hydrolysis of Glycyl-L-glutamate | Glycyl-L-glutamate + Water <=> L-glutamate + Glycine | cytosol | 3.4.11.23 | (ACINNAV113_RS15975 or ACINNAV113_RS08355) or ACINNAV113_RS21655 or (ACINNAV113_RS05390 or ACINNAV113_RS19920) or ACINNAV113_RS15705 | -
GLYLEUHYDROc: Hydrolysis of Glycylleucine | Glycylleucine + Water <=> Glycine + L-leucine | cytosol | 3.4.11.2 | (ACINNAV113_RS08355 or ACINNAV113_RS15975) or ACINNAV113_RS21655 or (ACINNAV113_RS19920 or ACINNAV113_RS05390) or ACINNAV113_RS15705 | -
GLYPHEHYc: Hydrolysis of Glycylphenylalanine | Glycylphenylalanine + Water <=> Glycine + L-phenylalanine | cytosol | 3.4.11.2 | (ACINNAV113_RS15975 or ACINNAV113_RS08355) or ACINNAV113_RS21655 or (ACINNAV113_RS05390 or ACINNAV113_RS19920) or ACINNAV113_RS15705 | -
GLYPROPRO1c: Hydrolysis of Prolylglycine | Glycylproline + Water <=> Glycine + L-proline | cytosol | 3.4.13.18 | (ACINNAV113_RS15975 or ACINNAV113_RS08355) or ACINNAV113_RS21655 or (ACINNAV113_RS05390 or ACINNAV113_RS19920) or ACINNAV113_RS15705 | -
GLYTYR1c: Hydrolysis of Glycyl-L-tyrosine | Glycyl-L-tyrosine + Water <=> Glycine + L-tyrosine | cytosol | 3.4.11.23 | (ACINNAV113_RS08355 or ACINNAV113_RS15975) or ACINNAV113_RS21655 or (ACINNAV113_RS19920 or ACINNAV113_RS05390) or ACINNAV113_RS15705 | -
AMPTASEGC: Gly-Cys aminopeptidase | Gly-Cys + Water => L-cysteine + Glycine | cytosol | - | (ACINNAV113_RS08355 or ACINNAV113_RS15975) or ACINNAV113_RS21655 or (ACINNAV113_RS19920 or ACINNAV113_RS05390) or ACINNAV113_RS15705 | -

Genes: ACINNAV113_RS15975, ACINNAV113_RS08355, ACINNAV113_RS21655, ACINNAV113_RS05390, ACINNAV113_RS19920, ACINNAV113_RS15705